Cyanoamino acid metabolism in Nocardia farcinica (strain IFM 10152)
Subsystem of Path2Models BMID000000141699, a genome-scale metabolic model of Nocardia farcinica (strain IFM 10152). It holds 10 reactions and 8 genes.
The model assigns no subsystems; reactions are grouped by the KEGG pathway of their KEGG reaction, so a group may be only a fragment of its pathway. Arrows are two-way because the pipeline did not curate directions.

- (6R)-5,10-methylenetetrahydrofolate + H2O + glycine <-> L-serine + (6S)-5,6,7,8-tetrahydrofolate in the intracellular. 5,10-Methylenetetrahydrofolate:glycine hydroxymethyltransferase (EC 2.1.2.1), encoded by glyA [nfa48130] or gcvT [nfa16960].
- H2O + gamma-Glutamyl-beta-cyanoalanine <-> H(+) + 3-cyano-L-alaninate + L-glutamate in the intracellular. (5-Glutamyl)-peptide:amino-acid 5-glutamyltransferase (EC 2.3.2.2), encoded by ggt [nfa35970].
- H2O + gamma-glutamyl-beta-aminopropiononitrile <-> β-aminopropionitrile + L-glutamate in the intracellular. gamma-Glutamyl-beta-aminopropiononitrile amidohydrolase (EC 2.3.2.2), encoded by ggt [nfa35970].
- H2O + linamarin <-> beta-D-glucose + 2-hydroxy-2-methylpropanenitrile in the intracellular. RXN-5341.c (EC 3.2.1.21), encoded by NFA_RS13105 [nfa26190] or NFA_RS14775 [nfa29580] or NFA_RS16965 [nfa34000].
- beta-D-glucose + (2R)-2-hydroxy-2-methylbutanenitrile <-> lotaustralin + H2O in the intracellular. RXN-9674.c (EC 3.2.1.21), encoded by NFA_RS13105 [nfa26190] or NFA_RS14775 [nfa29580] or NFA_RS16965 [nfa34000].
- H2O + dhurrin <-> beta-D-glucose + (S)-4-hydroxymandelonitrile in the intracellular. RXN-9588.c (EC 3.2.1.-, 3.2.1.21), encoded by NFA_RS13105 [nfa26190] or NFA_RS14775 [nfa29580] or NFA_RS16965 [nfa34000].
- H2O + (R)-amygdalin <-> (R)-prunasin + D-glucopyranose in the intracellular. amygdalin beta-glucosidase (EC 3.2.1.117, 3.2.1.21), encoded by NFA_RS13105 [nfa26190] or NFA_RS14775 [nfa29580] or NFA_RS16965 [nfa34000].
- H2O + (R)-prunasin <-> mandelonitrile + D-glucopyranose in the intracellular. (R)-Prunasin beta-D-glucohydrolase (EC 3.2.1.118, 3.2.1.21), encoded by NFA_RS13105 [nfa26190] or NFA_RS14775 [nfa29580] or NFA_RS16965 [nfa34000].
- H(+) + diphosphate(3-) + AMP + L-asparagine zwitterion <-> NH4(+) + ATP + L-aspartate(1-) in the intracellular. L-aspartate:ammonia ligase (AMP-forming) (EC 6.3.1.1, 6.3.5.4), encoded by asnB [nfa17070] or NFA_RS14495 [nfa29020].
- NH4(+) + L-aspartate(1-) <-> L-asparagine zwitterion + H2O in the intracellular. L-Asparagine amidohydrolase (EC 3.5.1.1, 3.5.1.38, 3.5.5.4), encoded by asnB [nfa17070] or NFA_RS14495 [nfa29020].